Pathway: Metabolic pathways - Erwinia pyri (part 1 of 9)
KEGG pathway epi01100
Organism: Erwinia pyri (Prokaryotes > Bacteria > Enterobacteria > Erwinia)
The steps and any description are KEGG's general ones. This genome's genes are matched to them by orthology.
Class: Pathway map

Fatty acid biosynthesis, elongation (module M00083, complete in this genome)
Step 1: Acetyl-[acyl-carrier protein] + Malonyl-[acyl-carrier protein] <=> Acetoacetyl-[acp]. Acetyl-[acyl-carrier protein] + Malonyl-[acyl-carrier protein] <=> Acetoacetyl-[acp] + CO2 + Acyl-carrier protein (R04355, EC 2.3.1.179, 2.3.1.41). Catalysed by 3-oxoacyl-[acyl-carrier-protein] synthase I: fabB (Q3V30_06470), Q3V30_13510; 3-oxoacyl-[acyl-carrier-protein] synthase II: fabF (Q3V30_07995), fabF (Q3V30_08245), Q3V30_13495.
Step 2: Acetoacetyl-[acp] <=> (3R)-3-Hydroxybutanoyl-[acyl-carrier protein]. (3R)-3-Hydroxybutanoyl-[acyl-carrier protein] + NADP+ <=> Acetoacetyl-[acp] + NADPH + H+ (R04533, EC 1.1.1.100). Catalysed by 3-oxoacyl-[acyl-carrier protein] reductase: Q3V30_00825, fabG (Q3V30_08235), Q3V30_13500.
Step 3: (3R)-3-Hydroxybutanoyl-[acyl-carrier protein] <=> But-2-enoyl-[acyl-carrier protein]. (3R)-3-Hydroxybutanoyl-[acyl-carrier protein] <=> But-2-enoyl-[acyl-carrier protein] + H2O (R04428, EC 4.2.1.59). Catalysed by 3-hydroxyacyl-[acyl-carrier protein] dehydratase / trans-2-decenoyl-[acyl-carrier protein] isomerase: fabA (Q3V30_13855); 3-hydroxyacyl-[acyl-carrier-protein] dehydratase: fabZ (Q3V30_17240).
Step 4: But-2-enoyl-[acyl-carrier protein] <=> Butyryl-[acp]. Butyryl-[acp] + NAD+ <=> But-2-enoyl-[acyl-carrier protein] + NADH + H+ (R04429, EC 1.3.1.9). Catalysed by enoyl-[acyl-carrier protein] reductase / trans-2-enoyl-CoA reductase (NAD+): Q3V30_09845.
Step 5: Butyryl-[acp] + Malonyl-[acyl-carrier protein] <=> 3-Oxohexanoyl-[acp]. Butyryl-[acp] + Malonyl-[acyl-carrier protein] <=> 3-Oxohexanoyl-[acp] + CO2 + Acyl-carrier protein (R04952, EC 2.3.1.179, 2.3.1.41). Catalysed by 3-oxoacyl-[acyl-carrier-protein] synthase I: fabB, Q3V30_13510; 3-oxoacyl-[acyl-carrier-protein] synthase II: fabF, Q3V30_13495.
Step 6: 3-Oxohexanoyl-[acp] <=> (3R)-3-Hydroxyhexanoyl-[acyl-carrier protein]. (3R)-3-Hydroxyhexanoyl-[acyl-carrier protein] + NADP+ <=> 3-Oxohexanoyl-[acp] + NADPH + H+ (R04953, EC 1.1.1.100). Catalysed by 3-oxoacyl-[acyl-carrier protein] reductase: Q3V30_00825, fabG, Q3V30_13500.
Step 7: (3R)-3-Hydroxyhexanoyl-[acyl-carrier protein] <=> trans-Hex-2-enoyl-[acp]. (3R)-3-Hydroxyhexanoyl-[acyl-carrier protein] <=> trans-Hex-2-enoyl-[acp] + H2O (R04954, EC 4.2.1.59). Catalysed by 3-hydroxyacyl-[acyl-carrier protein] dehydratase / trans-2-decenoyl-[acyl-carrier protein] isomerase: fabA; 3-hydroxyacyl-[acyl-carrier-protein] dehydratase: fabZ.
Step 8: trans-Hex-2-enoyl-[acp] <=> Hexanoyl-[acp]. Hexanoyl-[acp] + NAD+ <=> trans-Hex-2-enoyl-[acp] + NADH + H+ (R04955, EC 1.3.1.9). Catalysed by enoyl-[acyl-carrier protein] reductase / trans-2-enoyl-CoA reductase (NAD+): Q3V30_09845.
Step 9: Hexanoyl-[acp] + Malonyl-[acyl-carrier protein] <=> 3-Oxooctanoyl-[acp]. Hexanoyl-[acp] + Malonyl-[acyl-carrier protein] <=> 3-Oxooctanoyl-[acp] + CO2 + Acyl-carrier protein (R04957, EC 2.3.1.179, 2.3.1.41). Catalysed by 3-oxoacyl-[acyl-carrier-protein] synthase I: fabB, Q3V30_13510; 3-oxoacyl-[acyl-carrier-protein] synthase II: fabF, Q3V30_13495.
Step 10: 3-Oxooctanoyl-[acp] <=> (3R)-3-Hydroxyoctanoyl-[acyl-carrier protein]. (3R)-3-Hydroxyoctanoyl-[acyl-carrier protein] + NADP+ <=> 3-Oxooctanoyl-[acp] + NADPH + H+ (R04536, EC 1.1.1.100). Catalysed by 3-oxoacyl-[acyl-carrier protein] reductase: Q3V30_00825, fabG, Q3V30_13500.
Step 11: (3R)-3-Hydroxyoctanoyl-[acyl-carrier protein] <=> trans-Oct-2-enoyl-[acp]. (3R)-3-Hydroxyoctanoyl-[acyl-carrier protein] <=> trans-Oct-2-enoyl-[acp] + H2O (R04537, EC 4.2.1.59). Catalysed by 3-hydroxyacyl-[acyl-carrier protein] dehydratase / trans-2-decenoyl-[acyl-carrier protein] isomerase: fabA; 3-hydroxyacyl-[acyl-carrier-protein] dehydratase: fabZ.
Step 12: trans-Oct-2-enoyl-[acp] <=> Octanoyl-[acp]. Octanoyl-[acp] + NAD+ <=> trans-Oct-2-enoyl-[acp] + NADH + H+ (R04958, EC 1.3.1.9). Catalysed by enoyl-[acyl-carrier protein] reductase / trans-2-enoyl-CoA reductase (NAD+): Q3V30_09845.
Step 13: Octanoyl-[acp] + Malonyl-[acyl-carrier protein] <=> 3-Oxodecanoyl-[acp]. Octanoyl-[acp] + Malonyl-[acyl-carrier protein] <=> 3-Oxodecanoyl-[acp] + CO2 + Acyl-carrier protein (R04960, EC 2.3.1.179, 2.3.1.41). Catalysed by 3-oxoacyl-[acyl-carrier-protein] synthase I: fabB, Q3V30_13510; 3-oxoacyl-[acyl-carrier-protein] synthase II: fabF, Q3V30_13495.
Step 14: 3-Oxodecanoyl-[acp] <=> (3R)-3-Hydroxydecanoyl-[acyl-carrier protein]. (3R)-3-Hydroxydecanoyl-[acyl-carrier protein] + NADP+ <=> 3-Oxodecanoyl-[acp] + NADPH (R04534, EC 1.1.1.100). Catalysed by 3-oxoacyl-[acyl-carrier protein] reductase: Q3V30_00825, fabG, Q3V30_13500.
Step 15: (3R)-3-Hydroxydecanoyl-[acyl-carrier protein] <=> trans-Dec-2-enoyl-[acp]. (3R)-3-Hydroxydecanoyl-[acyl-carrier protein] <=> trans-Dec-2-enoyl-[acp] + H2O (R04535, EC 4.2.1.59). Catalysed by 3-hydroxyacyl-[acyl-carrier protein] dehydratase / trans-2-decenoyl-[acyl-carrier protein] isomerase: fabA; 3-hydroxyacyl-[acyl-carrier-protein] dehydratase: fabZ.
Step 16: trans-Dec-2-enoyl-[acp] <=> Decanoyl-[acp]. Decanoyl-[acp] + NAD+ <=> trans-Dec-2-enoyl-[acp] + NADH + H+ (R04961, EC 1.3.1.9). Catalysed by enoyl-[acyl-carrier protein] reductase / trans-2-enoyl-CoA reductase (NAD+): Q3V30_09845.
Step 17: Decanoyl-[acp] + Malonyl-[acyl-carrier protein] <=> 3-Oxododecanoyl-[acp]. Decanoyl-[acp] + Malonyl-[acyl-carrier protein] <=> 3-Oxododecanoyl-[acp] + CO2 + Acyl-carrier protein (R04963, EC 2.3.1.179, 2.3.1.41). Catalysed by 3-oxoacyl-[acyl-carrier-protein] synthase I: fabB, Q3V30_13510; 3-oxoacyl-[acyl-carrier-protein] synthase II: fabF, Q3V30_13495.
Step 18: 3-Oxododecanoyl-[acp] <=> (3R)-3-Hydroxydodecanoyl-[acyl-carrier protein]. (3R)-3-Hydroxydodecanoyl-[acyl-carrier protein] + NADP+ <=> 3-Oxododecanoyl-[acp] + NADPH + H+ (R04964, EC 1.1.1.100). Catalysed by 3-oxoacyl-[acyl-carrier protein] reductase: Q3V30_00825, fabG, Q3V30_13500.
Step 19: (3R)-3-Hydroxydodecanoyl-[acyl-carrier protein] <=> trans-Dodec-2-enoyl-[acp]. (3R)-3-Hydroxydodecanoyl-[acyl-carrier protein] <=> trans-Dodec-2-enoyl-[acp] + H2O (R04965, EC 4.2.1.59). Catalysed by 3-hydroxyacyl-[acyl-carrier protein] dehydratase / trans-2-decenoyl-[acyl-carrier protein] isomerase: fabA; 3-hydroxyacyl-[acyl-carrier-protein] dehydratase: fabZ.
Step 20: trans-Dodec-2-enoyl-[acp] <=> Dodecanoyl-[acyl-carrier protein]. Dodecanoyl-[acyl-carrier protein] + NAD+ <=> trans-Dodec-2-enoyl-[acp] + NADH + H+ (R04724, EC 1.3.1.9). Catalysed by enoyl-[acyl-carrier protein] reductase / trans-2-enoyl-CoA reductase (NAD+): Q3V30_09845.
Step 21: Dodecanoyl-[acyl-carrier protein] + Malonyl-[acyl-carrier protein] <=> 3-Oxotetradecanoyl-[acp]. Dodecanoyl-[acyl-carrier protein] + Malonyl-[acyl-carrier protein] <=> 3-Oxotetradecanoyl-[acp] + CO2 + Acyl-carrier protein (R04726, EC 2.3.1.179, 2.3.1.41). Catalysed by 3-oxoacyl-[acyl-carrier-protein] synthase I: fabB, Q3V30_13510; 3-oxoacyl-[acyl-carrier-protein] synthase II: fabF, Q3V30_13495.
Step 22: 3-Oxotetradecanoyl-[acp] <=> (3R)-3-Hydroxytetradecanoyl-[acyl-carrier protein]. (3R)-3-Hydroxytetradecanoyl-[acyl-carrier protein] + NADP+ <=> 3-Oxotetradecanoyl-[acp] + NADPH + H+ (R04566, EC 1.1.1.100). Catalysed by 3-oxoacyl-[acyl-carrier protein] reductase: Q3V30_00825, fabG, Q3V30_13500.
Step 23: (3R)-3-Hydroxytetradecanoyl-[acyl-carrier protein] <=> trans-Tetradec-2-enoyl-[acp]. (3R)-3-Hydroxytetradecanoyl-[acyl-carrier protein] <=> trans-Tetradec-2-enoyl-[acp] + H2O (R04568, EC 4.2.1.59). Catalysed by 3-hydroxyacyl-[acyl-carrier protein] dehydratase / trans-2-decenoyl-[acyl-carrier protein] isomerase: fabA; 3-hydroxyacyl-[acyl-carrier-protein] dehydratase: fabZ.
Step 24: trans-Tetradec-2-enoyl-[acp] <=> Tetradecanoyl-[acp]. Tetradecanoyl-[acp] + NAD+ <=> trans-Tetradec-2-enoyl-[acp] + NADH + H+ (R04966, EC 1.3.1.9). Catalysed by enoyl-[acyl-carrier protein] reductase / trans-2-enoyl-CoA reductase (NAD+): Q3V30_09845.
Step 25: Tetradecanoyl-[acp] + Malonyl-[acyl-carrier protein] <=> 3-Oxohexadecanoyl-[acp]. Tetradecanoyl-[acp] + Malonyl-[acyl-carrier protein] <=> 3-Oxohexadecanoyl-[acp] + CO2 + Acyl-carrier protein (R04968, EC 2.3.1.179, 2.3.1.41). Catalysed by 3-oxoacyl-[acyl-carrier-protein] synthase I: fabB, Q3V30_13510; 3-oxoacyl-[acyl-carrier-protein] synthase II: fabF, Q3V30_13495.
Step 26: 3-Oxohexadecanoyl-[acp] <=> (3R)-3-Hydroxypalmitoyl-[acyl-carrier protein]. (3R)-3-Hydroxypalmitoyl-[acyl-carrier protein] + NADP+ <=> 3-Oxohexadecanoyl-[acp] + NADPH + H+ (R04543, EC 1.1.1.100). Catalysed by 3-oxoacyl-[acyl-carrier protein] reductase: Q3V30_00825, fabG, Q3V30_13500.
Step 27: (3R)-3-Hydroxypalmitoyl-[acyl-carrier protein] <=> trans-Hexadec-2-enoyl-[acp]. (3R)-3-Hydroxypalmitoyl-[acyl-carrier protein] <=> trans-Hexadec-2-enoyl-[acp] + H2O (R04544, EC 4.2.1.59). Catalysed by 3-hydroxyacyl-[acyl-carrier protein] dehydratase / trans-2-decenoyl-[acyl-carrier protein] isomerase: fabA; 3-hydroxyacyl-[acyl-carrier-protein] dehydratase: fabZ.
Step 28: trans-Hexadec-2-enoyl-[acp] <=> Hexadecanoyl-[acp]. Hexadecanoyl-[acp] + NAD+ <=> trans-Hexadec-2-enoyl-[acp] + NADH + H+ (R04969, EC 1.3.1.9). Catalysed by enoyl-[acyl-carrier protein] reductase / trans-2-enoyl-CoA reductase (NAD+): Q3V30_09845.

beta-Oxidation (module M00087, complete in this genome)
Step 1: Palmitoyl-CoA <=> trans-Hexadec-2-enoyl-CoA. Palmitoyl-CoA + FAD <=> trans-Hexadec-2-enoyl-CoA + FADH2 (R01279, EC 1.3.99.-). Catalysed by acyl-CoA dehydrogenase: fadE (Q3V30_16865).
Step 2: trans-Hexadec-2-enoyl-CoA <=> (S)-3-Hydroxyhexadecanoyl-CoA. (S)-3-Hydroxyhexadecanoyl-CoA <=> trans-Hexadec-2-enoyl-CoA + H2O (R04738, EC 4.2.1.17). Catalysed by 3-hydroxyacyl-CoA dehydrogenase / enoyl-CoA hydratase / 3-hydroxybutyryl-CoA epimerase: fadJ (Q3V30_06420); 3-hydroxyacyl-CoA dehydrogenase / enoyl-CoA hydratase / 3-hydroxybutyryl-CoA epimerase / enoyl-CoA isomerase: fadB (Q3V30_20055).
Step 3: (S)-3-Hydroxyhexadecanoyl-CoA <=> 3-Oxopalmitoyl-CoA. (S)-3-Hydroxyhexadecanoyl-CoA + NAD+ <=> 3-Oxopalmitoyl-CoA + NADH + H+ (R04737, EC 1.1.1.35). Catalysed by 3-hydroxyacyl-CoA dehydrogenase / enoyl-CoA hydratase / 3-hydroxybutyryl-CoA epimerase: fadJ; 3-hydroxyacyl-CoA dehydrogenase / enoyl-CoA hydratase / 3-hydroxybutyryl-CoA epimerase / enoyl-CoA isomerase: fadB.
Step 4: 3-Oxopalmitoyl-CoA <=> Tetradecanoyl-CoA + Acetyl-CoA. Tetradecanoyl-CoA + Acetyl-CoA <=> CoA + 3-Oxopalmitoyl-CoA (R03991, EC 2.3.1.16). Catalysed by acetyl-CoA acyltransferase: fadI (Q3V30_06415), fadA (Q3V30_20060).
Step 5: Tetradecanoyl-CoA <=> trans-Tetradec-2-enoyl-CoA. Tetradecanoyl-CoA + FAD <=> trans-Tetradec-2-enoyl-CoA + FADH2 (R03990, EC 1.3.99.-). Catalysed by acyl-CoA dehydrogenase: fadE.
Step 6: trans-Tetradec-2-enoyl-CoA <=> (S)-3-Hydroxytetradecanoyl-CoA. (S)-3-Hydroxytetradecanoyl-CoA <=> trans-Tetradec-2-enoyl-CoA + H2O (R04740, EC 4.2.1.17). Catalysed by 3-hydroxyacyl-CoA dehydrogenase / enoyl-CoA hydratase / 3-hydroxybutyryl-CoA epimerase: fadJ; 3-hydroxyacyl-CoA dehydrogenase / enoyl-CoA hydratase / 3-hydroxybutyryl-CoA epimerase / enoyl-CoA isomerase: fadB.
Step 7: (S)-3-Hydroxytetradecanoyl-CoA <=> 3-Oxotetradecanoyl-CoA. (S)-3-Hydroxytetradecanoyl-CoA + NAD+ <=> 3-Oxotetradecanoyl-CoA + NADH (R04739, EC 1.1.1.35). Catalysed by 3-hydroxyacyl-CoA dehydrogenase / enoyl-CoA hydratase / 3-hydroxybutyryl-CoA epimerase: fadJ; 3-hydroxyacyl-CoA dehydrogenase / enoyl-CoA hydratase / 3-hydroxybutyryl-CoA epimerase / enoyl-CoA isomerase: fadB.
Step 8: 3-Oxotetradecanoyl-CoA <=> Lauroyl-CoA + Acetyl-CoA. Lauroyl-CoA + Acetyl-CoA <=> CoA + 3-Oxotetradecanoyl-CoA (R03858, EC 2.3.1.16). Catalysed by acetyl-CoA acyltransferase: fadI, fadA.
Step 9: Lauroyl-CoA <=> 2-trans-Dodecenoyl-CoA. Lauroyl-CoA + FAD <=> 2-trans-Dodecenoyl-CoA + FADH2 (R03857, EC 1.3.99.-). Catalysed by acyl-CoA dehydrogenase: fadE.
Step 10: 2-trans-Dodecenoyl-CoA <=> (S)-3-Hydroxydodecanoyl-CoA. (S)-3-Hydroxydodecanoyl-CoA <=> 2-trans-Dodecenoyl-CoA + H2O (R04170, EC 4.2.1.17). Catalysed by 3-hydroxyacyl-CoA dehydrogenase / enoyl-CoA hydratase / 3-hydroxybutyryl-CoA epimerase: fadJ; 3-hydroxyacyl-CoA dehydrogenase / enoyl-CoA hydratase / 3-hydroxybutyryl-CoA epimerase / enoyl-CoA isomerase: fadB.
Step 11: (S)-3-Hydroxydodecanoyl-CoA <=> 3-Oxododecanoyl-CoA. (S)-3-Hydroxydodecanoyl-CoA + NAD+ <=> 3-Oxododecanoyl-CoA + NADH + H+ (R04741, EC 1.1.1.35). Catalysed by 3-hydroxyacyl-CoA dehydrogenase / enoyl-CoA hydratase / 3-hydroxybutyryl-CoA epimerase: fadJ; 3-hydroxyacyl-CoA dehydrogenase / enoyl-CoA hydratase / 3-hydroxybutyryl-CoA epimerase / enoyl-CoA isomerase: fadB.
Step 12: 3-Oxododecanoyl-CoA <=> Decanoyl-CoA + Acetyl-CoA. Decanoyl-CoA + Acetyl-CoA <=> CoA + 3-Oxododecanoyl-CoA (R04742, EC 2.3.1.16). Catalysed by acetyl-CoA acyltransferase: fadI, fadA.
Step 13: Decanoyl-CoA <=> trans-Dec-2-enoyl-CoA. Decanoyl-CoA + FAD <=> trans-Dec-2-enoyl-CoA + FADH2 (R04754, EC 1.3.99.-). Catalysed by acyl-CoA dehydrogenase: fadE.
Step 14: trans-Dec-2-enoyl-CoA <=> (S)-Hydroxydecanoyl-CoA. (S)-Hydroxydecanoyl-CoA <=> trans-Dec-2-enoyl-CoA + H2O (R04744, EC 4.2.1.17). Catalysed by 3-hydroxyacyl-CoA dehydrogenase / enoyl-CoA hydratase / 3-hydroxybutyryl-CoA epimerase: fadJ; 3-hydroxyacyl-CoA dehydrogenase / enoyl-CoA hydratase / 3-hydroxybutyryl-CoA epimerase / enoyl-CoA isomerase: fadB.
Step 15: (S)-Hydroxydecanoyl-CoA <=> 3-Oxodecanoyl-CoA. Reaction R04743. No gene is listed for this step.
Step 16: 3-Oxodecanoyl-CoA <=> Octanoyl-CoA + Acetyl-CoA. Octanoyl-CoA + Acetyl-CoA <=> CoA + 3-Oxodecanoyl-CoA (R03778, EC 2.3.1.16). Catalysed by acetyl-CoA acyltransferase: fadI, fadA.
Step 17: Octanoyl-CoA <=> trans-Oct-2-enoyl-CoA. Octanoyl-CoA + FAD <=> trans-Oct-2-enoyl-CoA + FADH2 (R03777, EC 1.3.99.-). Catalysed by acyl-CoA dehydrogenase: fadE.
Step 18: trans-Oct-2-enoyl-CoA <=> (S)-3-Hydroxyoctanoyl-CoA. (S)-3-Hydroxyoctanoyl-CoA <=> trans-Oct-2-enoyl-CoA + H2O (R04746, EC 4.2.1.17). Catalysed by 3-hydroxyacyl-CoA dehydrogenase / enoyl-CoA hydratase / 3-hydroxybutyryl-CoA epimerase: fadJ; 3-hydroxyacyl-CoA dehydrogenase / enoyl-CoA hydratase / 3-hydroxybutyryl-CoA epimerase / enoyl-CoA isomerase: fadB.
Step 19: (S)-3-Hydroxyoctanoyl-CoA <=> 3-Oxooctanoyl-CoA. (S)-3-Hydroxyoctanoyl-CoA + NAD+ <=> 3-Oxooctanoyl-CoA + NADH + H+ (R04745, EC 1.1.1.35). Catalysed by 3-hydroxyacyl-CoA dehydrogenase / enoyl-CoA hydratase / 3-hydroxybutyryl-CoA epimerase: fadJ; 3-hydroxyacyl-CoA dehydrogenase / enoyl-CoA hydratase / 3-hydroxybutyryl-CoA epimerase / enoyl-CoA isomerase: fadB.
Step 20: 3-Oxooctanoyl-CoA <=> Hexanoyl-CoA + Acetyl-CoA. Hexanoyl-CoA + Acetyl-CoA <=> CoA + 3-Oxooctanoyl-CoA (R04747, EC 2.3.1.16). Catalysed by acetyl-CoA acyltransferase: fadI, fadA.
Step 21: Hexanoyl-CoA <=> trans-Hex-2-enoyl-CoA. Hexanoyl-CoA + FAD <=> trans-Hex-2-enoyl-CoA + FADH2 (R04751, EC 1.3.99.-). Catalysed by acyl-CoA dehydrogenase: fadE.
Step 22: trans-Hex-2-enoyl-CoA <=> (S)-Hydroxyhexanoyl-CoA. (S)-Hydroxyhexanoyl-CoA <=> trans-Hex-2-enoyl-CoA + H2O (R04749, EC 4.2.1.17). Catalysed by 3-hydroxyacyl-CoA dehydrogenase / enoyl-CoA hydratase / 3-hydroxybutyryl-CoA epimerase: fadJ; 3-hydroxyacyl-CoA dehydrogenase / enoyl-CoA hydratase / 3-hydroxybutyryl-CoA epimerase / enoyl-CoA isomerase: fadB.
Step 23: (S)-Hydroxyhexanoyl-CoA <=> 3-Oxohexanoyl-CoA. (S)-Hydroxyhexanoyl-CoA + NAD+ <=> 3-Oxohexanoyl-CoA + NADH + H+ (R04748, EC 1.1.1.35). Catalysed by 3-hydroxyacyl-CoA dehydrogenase / enoyl-CoA hydratase / 3-hydroxybutyryl-CoA epimerase: fadJ; 3-hydroxyacyl-CoA dehydrogenase / enoyl-CoA hydratase / 3-hydroxybutyryl-CoA epimerase / enoyl-CoA isomerase: fadB.
Step 24: 3-Oxohexanoyl-CoA <=> Butanoyl-CoA + Acetyl-CoA. Acetyl-CoA + Butanoyl-CoA <=> CoA + 3-Oxohexanoyl-CoA (R01177, EC 2.3.1.16, 2.3.1.9). Catalysed by acetyl-CoA C-acetyltransferase: Q3V30_00450; acetyl-CoA acyltransferase: fadI, fadA.
Step 25: Butanoyl-CoA <=> Crotonoyl-CoA. Butanoyl-CoA + FAD <=> FADH2 + Crotonoyl-CoA (R01175, EC 1.3.99.-). Catalysed by acyl-CoA dehydrogenase: fadE.
Step 26: Crotonoyl-CoA <=> (S)-3-Hydroxybutanoyl-CoA. (S)-3-Hydroxybutanoyl-CoA <=> Crotonoyl-CoA + H2O (R03026, EC 4.2.1.17). Catalysed by 3-hydroxyacyl-CoA dehydrogenase / enoyl-CoA hydratase / 3-hydroxybutyryl-CoA epimerase: fadJ; 3-hydroxyacyl-CoA dehydrogenase / enoyl-CoA hydratase / 3-hydroxybutyryl-CoA epimerase / enoyl-CoA isomerase: fadB.
Step 27: (S)-3-Hydroxybutanoyl-CoA <=> Acetoacetyl-CoA. (S)-3-Hydroxybutanoyl-CoA + NAD+ <=> Acetoacetyl-CoA + NADH + H+ (R01975, EC 1.1.1.35). Catalysed by 3-hydroxyacyl-CoA dehydrogenase / enoyl-CoA hydratase / 3-hydroxybutyryl-CoA epimerase: fadJ; 3-hydroxyacyl-CoA dehydrogenase / enoyl-CoA hydratase / 3-hydroxybutyryl-CoA epimerase / enoyl-CoA isomerase: fadB.
Step 28: Acetoacetyl-CoA <=> Acetyl-CoA. 2 Acetyl-CoA <=> CoA + Acetoacetyl-CoA (R00238, EC 2.3.1.16, 2.3.1.9). Catalysed by acetyl-CoA C-acetyltransferase: Q3V30_00450; acetyl-CoA acyltransferase: fadI, fadA.

Tetrahydrofolate biosynthesis, GTP => THF (module M00126, complete in this genome)
Step 1: GTP <=> Formamidopyrimidine nucleoside triphosphate. GTP + H2O <=> Formamidopyrimidine nucleoside triphosphate (R00428, EC 3.5.4.16). Catalysed by GTP cyclohydrolase IA: folE (Q3V30_07105).
Step 2: Formamidopyrimidine nucleoside triphosphate <=> 2,5-Diaminopyrimidine nucleoside triphosphate. Formamidopyrimidine nucleoside triphosphate + H2O <=> 2,5-Diaminopyrimidine nucleoside triphosphate + Formate (R05046, EC 3.5.4.16). Catalysed by GTP cyclohydrolase IA: folE.
Step 3: 2,5-Diaminopyrimidine nucleoside triphosphate <=> 2,5-Diamino-6-(5'-triphosphoryl-3',4'-trihydroxy-2'-oxopentyl)-amino-4-oxopyrimidine (R05048, EC 3.5.4.16). Catalysed by GTP cyclohydrolase IA: folE.
Step 4: 2,5-Diamino-6-(5'-triphosphoryl-3',4'-trihydroxy-2'-oxopentyl)-amino-4-oxopyrimidine <=> 7,8-Dihydroneopterin 3'-triphosphate. 7,8-Dihydroneopterin 3'-triphosphate + H2O <=> 2,5-Diamino-6-(5'-triphosphoryl-3',4'-trihydroxy-2'-oxopentyl)-amino-4-oxopyrimidine (R04639, EC 3.5.4.16). Catalysed by GTP cyclohydrolase IA: folE.
Step 5: 7,8-Dihydroneopterin 3'-triphosphate <=> Dihydroneopterin phosphate. 7,8-Dihydroneopterin 3'-triphosphate + H2O <=> Dihydroneopterin phosphate + Diphosphate (R04638, EC 3.6.1.67). Catalysed by dihydroneopterin triphosphate diphosphatase: nudB (Q3V30_11850).
Step 6: Dihydroneopterin phosphate <=> 7,8-Dihydroneopterin. Reaction R04621. No gene is listed for this step.
  Alternative to steps 5-6: 7,8-Dihydroneopterin 3'-triphosphate <=> 7,8-Dihydroneopterin. 7,8-Dihydroneopterin 3'-triphosphate + 3 H2O <=> 7,8-Dihydroneopterin + 3 Orthophosphate (R04620, EC 3.1.3.1). Catalysed by alkaline phosphatase: phoA (Q3V30_12545).
Step 7: 7,8-Dihydroneopterin <=> 6-(Hydroxymethyl)-7,8-dihydropterin. 7,8-Dihydroneopterin <=> Glycolaldehyde + 6-(Hydroxymethyl)-7,8-dihydropterin (R03504, EC 4.1.2.25). Catalysed by 7,8-dihydroneopterin aldolase/epimerase/oxygenase: folB (Q3V30_03235).
Step 8: 6-(Hydroxymethyl)-7,8-dihydropterin <=> 6-Hydroxymethyl-7,8-dihydropterin diphosphate. ATP + 6-(Hydroxymethyl)-7,8-dihydropterin <=> AMP + 6-Hydroxymethyl-7,8-dihydropterin diphosphate (R03503, EC 2.7.6.3). Catalysed by 2-amino-4-hydroxy-6-hydroxymethyldihydropteridine diphosphokinase: folK (Q3V30_17420).
Step 9: From the product of step 7: 6-(Hydroxymethyl)-7,8-dihydropterin <=> Dihydropteroate. 6-(Hydroxymethyl)-7,8-dihydropterin + 4-Aminobenzoate <=> Dihydropteroate + H2O (R03066, EC 2.5.1.15). Catalysed by dihydropteroate synthase: folP (Q3V30_02655).
Step 10: From the product of step 8: 6-Hydroxymethyl-7,8-dihydropterin diphosphate <=> Dihydropteroate. 6-Hydroxymethyl-7,8-dihydropterin diphosphate + 4-Aminobenzoate <=> Diphosphate + Dihydropteroate (R03067, EC 2.5.1.15). Catalysed by dihydropteroate synthase: folP.
Step 11: Dihydropteroate <=> Dihydrofolate. ATP + Dihydropteroate + L-Glutamate <=> ADP + Orthophosphate + Dihydrofolate (R02237, EC 6.3.2.12, 6.3.2.17). Catalysed by dihydrofolate synthase / folylpolyglutamate synthase: folC (Q3V30_06580).
Step 12: Dihydrofolate <=> Tetrahydrofolate. Tetrahydrofolate + NAD+ <=> Dihydrofolate + NADH + H+ (R00936, EC 1.5.1.3). Catalysed by dihydrofolate reductase: folA (Q3V30_17910). Alternatively: Tetrahydrofolate + NADP+ <=> Dihydrofolate + NADPH + H+ (R00939, EC 1.5.1.3). Catalysed by dihydrofolate reductase: folA.

Citrate cycle (TCA cycle, Krebs cycle) (module M00009, complete in this genome)
Step 1: Acetyl-CoA + Oxaloacetate <=> Citrate. Citrate + CoA <=> Acetyl-CoA + H2O + Oxaloacetate (R00351, EC 2.3.3.1). Catalysed by citrate synthase: Q3V30_15030.
Step 2: Citrate <=> Isocitrate. Citrate <=> cis-Aconitate + H2O (R01325, EC 4.2.1.3). Catalysed by aconitate hydratase 2 / 2-methylisocitrate dehydratase: acnB (Q3V30_17585); aconitate hydratase A / 2-methylisocitrate dehydratase: acnA (Q3V30_08715), acnA (Q3V30_11025). Then: Isocitrate <=> cis-Aconitate + H2O (R01900, EC 4.2.1.3). Catalysed by aconitate hydratase 2 / 2-methylisocitrate dehydratase: acnB; aconitate hydratase A / 2-methylisocitrate dehydratase: acnA. Alternatively: Citrate <=> Isocitrate (R01324, EC 4.2.1.3). Catalysed by aconitate hydratase 2 / 2-methylisocitrate dehydratase: acnB; aconitate hydratase A / 2-methylisocitrate dehydratase: acnA.
Step 3: Isocitrate <=> 2-Oxoglutarate. Isocitrate + NADP+ <=> Oxalosuccinate + NADPH + H+ (R01899, EC 1.1.1.42). Catalysed by isocitrate dehydrogenase: icd (Q3V30_08430). Then: Oxalosuccinate <=> 2-Oxoglutarate + CO2 (R00268, EC 1.1.1.42). Catalysed by isocitrate dehydrogenase: icd. Alternatively: Isocitrate + NADP+ <=> 2-Oxoglutarate + CO2 + NADPH + H+ (R00267, EC 1.1.1.42). Catalysed by isocitrate dehydrogenase: icd.
Step 4: 2-Oxoglutarate + Enzyme N6-(lipoyl)lysine => [Dihydrolipoyllysine-residue succinyltransferase] S-succinyldihydrolipoyllysine. 2-Oxoglutarate + Thiamin diphosphate <=> 3-Carboxy-1-hydroxypropyl-ThPP + CO2 (R00621, EC 1.2.4.2). Catalysed by 2-oxoglutarate dehydrogenase E1 component: sucA (Q3V30_15005). Then: 3-Carboxy-1-hydroxypropyl-ThPP + Enzyme N6-(lipoyl)lysine <=> [Dihydrolipoyllysine-residue succinyltransferase] S-succinyldihydrolipoyllysine + Thiamin diphosphate (R03316, EC 1.2.4.2). Catalysed by 2-oxoglutarate dehydrogenase E1 component: sucA. Alternatively: 2-Oxoglutarate + Enzyme N6-(lipoyl)lysine <=> [Dihydrolipoyllysine-residue succinyltransferase] S-succinyldihydrolipoyllysine + CO2 (R01700, EC 1.2.4.2). Catalysed by 2-oxoglutarate dehydrogenase E1 component: sucA.
Step 5: [Dihydrolipoyllysine-residue succinyltransferase] S-succinyldihydrolipoyllysine => Succinyl-CoA + Enzyme N6-(dihydrolipoyl)lysine. Succinyl-CoA + Enzyme N6-(dihydrolipoyl)lysine <=> CoA + [Dihydrolipoyllysine-residue succinyltransferase] S-succinyldihydrolipoyllysine (R02570, EC 2.3.1.61). Catalysed by 2-oxoglutarate dehydrogenase E2 component (dihydrolipoamide succinyltransferase): odhB (Q3V30_15000).
Step 6: Enzyme N6-(dihydrolipoyl)lysine <=> Enzyme N6-(lipoyl)lysine. Enzyme N6-(dihydrolipoyl)lysine + NAD+ <=> Enzyme N6-(lipoyl)lysine + NADH + H+ (R07618, EC 1.8.1.4). Catalysed by dihydrolipoyl dehydrogenase: lpdA (Q3V30_17610).
Step 7: Succinyl-CoA <=> Succinate. ATP + Succinate + CoA <=> ADP + Orthophosphate + Succinyl-CoA (R00405, EC 6.2.1.5). Catalysed by succinyl-CoA synthetase alpha subunit: sucD (Q3V30_14990); succinyl-CoA synthetase beta subunit: sucC (Q3V30_14995).
Step 8: Succinate <=> Fumarate. Quinone + Succinate <=> Hydroquinone + Fumarate (R02164, EC 1.3.5.1). Catalysed by succinate dehydrogenase flavoprotein subunit: sdhA (Q3V30_15015); succinate dehydrogenase iron-sulfur subunit: Q3V30_15010; succinate dehydrogenase cytochrome b subunit: sdhC (Q3V30_15025); succinate dehydrogenase membrane anchor subunit: sdhD (Q3V30_15020); succinate dehydrogenase flavoprotein subunit: frdA (Q3V30_18915); succinate dehydrogenase iron-sulfur subunit: Q3V30_18920; succinate dehydrogenase subunit C: frdC (Q3V30_18925); succinate dehydrogenase subunit D: frdD (Q3V30_18930).
Step 9: Fumarate <=> (S)-Malate. (S)-Malate <=> Fumarate + H2O (R01082, EC 4.2.1.2). Catalysed by fumarate hydratase D: Q3V30_12920; fumarate hydratase, class I: fumA (Q3V30_08550); fumarate hydratase, class II: fumC (Q3V30_09620).
Step 10: (S)-Malate <=> Oxaloacetate. (S)-Malate + NAD+ <=> Oxaloacetate + NADH + H+ (R00342, EC 1.1.1.37). Catalysed by malate dehydrogenase: mdh (Q3V30_02435). Alternatively: (S)-Malate + Quinone <=> Oxaloacetate + Hydroquinone (R00361, EC 1.1.5.4). Catalysed by malate dehydrogenase (quinone): mqo (Q3V30_15710), mqo (Q3V30_20640).

De novo purine biosynthesis, PRPP + glutamine => IMP (module M00048, complete in this genome)
Step 1: 5-Phospho-alpha-D-ribose 1-diphosphate + L-Glutamine <=> 5-Phosphoribosylamine. 5-Phosphoribosylamine + Diphosphate + L-Glutamate <=> L-Glutamine + 5-Phospho-alpha-D-ribose 1-diphosphate + H2O (R01072, EC 2.4.2.14). Catalysed by amidophosphoribosyltransferase: purF (Q3V30_06595).
Step 2: 5-Phosphoribosylamine <=> 5'-Phosphoribosylglycinamide. ATP + 5-Phosphoribosylamine + Glycine <=> ADP + Orthophosphate + 5'-Phosphoribosylglycinamide (R04144, EC 6.3.4.13). Catalysed by phosphoribosylamine---glycine ligase: purD (Q3V30_19850).
Step 3: 5'-Phosphoribosylglycinamide <=> 5'-Phosphoribosyl-N-formylglycinamide. 10-Formyltetrahydrofolate + 5'-Phosphoribosylglycinamide <=> Tetrahydrofolate + 5'-Phosphoribosyl-N-formylglycinamide (R04325, EC 2.1.2.2). Catalysed by phosphoribosylglycinamide formyltransferase 1: purN (Q3V30_05775). Alternatively: Formate + ATP + 5'-Phosphoribosylglycinamide <=> ADP + Orthophosphate + 5'-Phosphoribosyl-N-formylglycinamide (R06974, EC 6.3.1.21). Catalysed by phosphoribosylglycinamide formyltransferase 2: purT (Q3V30_11760).
Step 4: 5'-Phosphoribosyl-N-formylglycinamide <=> 2-(Formamido)-N1-(5'-phosphoribosyl)acetamidine. ATP + 5'-Phosphoribosyl-N-formylglycinamide + L-Glutamine + H2O <=> ADP + Orthophosphate + 2-(Formamido)-N1-(5'-phosphoribosyl)acetamidine + L-Glutamate (R04463, EC 6.3.5.3). Catalysed by phosphoribosylformylglycinamidine synthase: purL (Q3V30_05520).
Step 5: 2-(Formamido)-N1-(5'-phosphoribosyl)acetamidine <=> Aminoimidazole ribotide. ATP + 2-(Formamido)-N1-(5'-phosphoribosyl)acetamidine <=> ADP + Orthophosphate + Aminoimidazole ribotide (R04208, EC 6.3.3.1). Catalysed by phosphoribosylformylglycinamidine cyclo-ligase: purM (Q3V30_05780).
Step 6: Aminoimidazole ribotide <=> 5-Carboxyamino-1-(5-phospho-D-ribosyl)imidazole. ATP + Aminoimidazole ribotide + HCO3- <=> ADP + Orthophosphate + 5-Carboxyamino-1-(5-phospho-D-ribosyl)imidazole (R07404, EC 6.3.4.18). Catalysed by 5-(carboxyamino)imidazole ribonucleotide synthase: purK (Q3V30_15915).
Step 7: 5-Carboxyamino-1-(5-phospho-D-ribosyl)imidazole <=> 1-(5-Phospho-D-ribosyl)-5-amino-4-imidazolecarboxylate (R07405, EC 5.4.99.18). Catalysed by 5-(carboxyamino)imidazole ribonucleotide mutase: purE (Q3V30_15910).
Step 8: 1-(5-Phospho-D-ribosyl)-5-amino-4-imidazolecarboxylate <=> 1-(5'-Phosphoribosyl)-5-amino-4-(N-succinocarboxamide)-imidazole. ATP + 1-(5-Phospho-D-ribosyl)-5-amino-4-imidazolecarboxylate + L-Aspartate <=> ADP + Orthophosphate + 1-(5'-Phosphoribosyl)-5-amino-4-(N-succinocarboxamide)-imidazole (R04591, EC 6.3.2.6). Catalysed by phosphoribosylaminoimidazole-succinocarboxamide synthase: Q3V30_05880.
Step 9: 1-(5'-Phosphoribosyl)-5-amino-4-(N-succinocarboxamide)-imidazole <=> 1-(5'-Phosphoribosyl)-5-amino-4-imidazolecarboxamide. 1-(5'-Phosphoribosyl)-5-amino-4-(N-succinocarboxamide)-imidazole <=> Fumarate + 1-(5'-Phosphoribosyl)-5-amino-4-imidazolecarboxamide (R04559, EC 4.3.2.2). Catalysed by adenylosuccinate lyase: purB (Q3V30_08405).
Step 10: 1-(5'-Phosphoribosyl)-5-amino-4-imidazolecarboxamide <=> 1-(5'-Phosphoribosyl)-5-formamido-4-imidazolecarboxamide. 10-Formyltetrahydrofolate + 1-(5'-Phosphoribosyl)-5-amino-4-imidazolecarboxamide <=> Tetrahydrofolate + 1-(5'-Phosphoribosyl)-5-formamido-4-imidazolecarboxamide (R04560, EC 2.1.2.3). Catalysed by phosphoribosylaminoimidazolecarboxamide formyltransferase / IMP cyclohydrolase: purH (Q3V30_19845).
Step 11: 1-(5'-Phosphoribosyl)-5-formamido-4-imidazolecarboxamide <=> IMP. IMP + H2O <=> 1-(5'-Phosphoribosyl)-5-formamido-4-imidazolecarboxamide (R01127, EC 3.5.4.10). Catalysed by phosphoribosylaminoimidazolecarboxamide formyltransferase / IMP cyclohydrolase: purH.

Pentose phosphate pathway (Pentose phosphate cycle) (module M00004, complete in this genome)
Step 1: beta-D-Glucose 6-phosphate <=> D-Glucono-1,5-lactone 6-phosphate. beta-D-Glucose 6-phosphate + NADP+ <=> D-Glucono-1,5-lactone 6-phosphate + NADPH + H+ (R02736, EC 1.1.1.363, 1.1.1.49). Catalysed by glucose-6-phosphate 1-dehydrogenase: zwf (Q3V30_11770). Alternatively: beta-D-Glucose 6-phosphate + NAD+ <=> D-Glucono-1,5-lactone 6-phosphate + NADH + H+ (R10907, EC 1.1.1.363). Catalysed by glucose-6-phosphate 1-dehydrogenase: zwf.
Step 2: D-Glucono-1,5-lactone 6-phosphate <=> 6-Phospho-D-gluconate. D-Glucono-1,5-lactone 6-phosphate + H2O <=> 6-Phospho-D-gluconate (R02035, EC 3.1.1.31). Catalysed by 6-phosphogluconolactonase: Q3V30_07770, Q3V30_09945, pgl (Q3V30_14810), Q3V30_18610.
Step 3: 6-Phospho-D-gluconate <=> D-Ribulose 5-phosphate. 6-Phospho-D-gluconate + NADP+ <=> D-Ribulose 5-phosphate + CO2 + NADPH + H+ (R01528, EC 1.1.1.44). Catalysed by 6-phosphogluconate dehydrogenase: gndA (Q3V30_07460). Alternatively: 6-Phospho-D-gluconate + NAD+ <=> D-Ribulose 5-phosphate + CO2 + NADH + H+ (R10221, EC 1.1.1.343). Catalysed by 6-phosphogluconate dehydrogenase: gndA.
Step 4: D-Ribulose 5-phosphate <=> D-Xylulose 5-phosphate (R01529, EC 5.1.3.1). Catalysed by ribulose-phosphate 3-epimerase: rpe (Q3V30_01800).
Step 5: From the product of step 3: D-Ribulose 5-phosphate <=> D-Ribose 5-phosphate. D-Ribose 5-phosphate <=> D-Ribulose 5-phosphate (R01056, EC 5.3.1.6). Catalysed by ribose 5-phosphate isomerase A: rpiA (Q3V30_04065).
Step 6: D-Ribose 5-phosphate + D-Xylulose 5-phosphate <=> Sedoheptulose 7-phosphate + D-Glyceraldehyde 3-phosphate. Sedoheptulose 7-phosphate + D-Glyceraldehyde 3-phosphate <=> D-Ribose 5-phosphate + D-Xylulose 5-phosphate (R01641, EC 2.2.1.1). Catalysed by transketolase: tkt (Q3V30_04025), tkt (Q3V30_05955), Q3V30_08965, Q3V30_08970, Q3V30_10180, Q3V30_10185.
Step 7: Sedoheptulose 7-phosphate + D-Glyceraldehyde 3-phosphate <=> D-Erythrose 4-phosphate + D-Fructose 6-phosphate (R08575, EC 2.2.1.2). Catalysed by transaldolase: tal (Q3V30_05960), tal (Q3V30_18000).
